P_melaninogenica (behzadk/ParaGEM): genome-scale metabolic model of an organism or community that the file does not name
File P_melaninogenica.xml in the GitHub repository behzadk/ParaGEM.

The model has 1286 reactions, 968 metabolites and 432 genes. Metabolites by compartment: cytosol 627, periplasm 187, extracellular space 154.
The model file names no subsystems; reactions are grouped by the subsystem or pathway that their identifiers have in BiGG, VMH, KEGG or MetaCyc, so a group may be only a fragment of its pathway.

Subsystems (reactions, genes):
- Exchange and demand reactions: 152, 0
- Cell Envelope Biosynthesis: 107, 22
- Glycerophospholipid metabolism: 104, 7
- Transport, Inner Membrane: 102, 22
- Nucleotide Salvage Pathway: 99, 45
- Cofactor and Prosthetic Group Biosynthesis: 94, 73
- Transport, Outer Membrane Porin: 74, 4
- Alternate Carbon Metabolism: 60, 50
- Transport: 48, 18
- Transport, extracellular: 34, 14
- Inorganic Ion Transport and Metabolism: 26, 10
- Murein Recycling: 25, 13
- Purine and Pyrimidine Biosynthesis: 22, 22
- Glycolysis / Gluconeogenesis: 20, 23
- Membrane Lipid Metabolism: 19, 5
- Tyrosine, Tryptophan, and Phenylalanine Metabolism: 18, 17
- Lipopolysaccharide Biosynthesis / Recycling: 16, 15
- Folate Metabolism: 14, 14
- Murein Biosynthesis: 12, 6
- Methionine Metabolism: 12, 7
- Transport, Outer Membrane: 11, 3
- Oxidative Phosphorylation: 11, 11
- Pentose phosphate pathway: 10, 6
- Alanine and Aspartate Metabolism: 9, 8
- Reactions with no subsystem: 9, 8
- Glycine and Serine Metabolism: 9, 10
- Cysteine Metabolism: 8, 10
- Threonine and Lysine Metabolism: 7, 7
- Pyruvate metabolism: 6, 8
- Vitamins and Cofactor Biosynthesis: 6, 5
- Pyrimidine metabolism: 6, 3
- NAD Metabolism: 6, 6
- Glutamate metabolism: 5, 5
- Histidine metabolism: 5, 4
- Anaplerotic Reactions: 5, 4
- Lysine biosynthesis: 4, 1
- Nucleotide Metabolism: 4, 4
- Amino Acid Metabolism: 4, 4
- Fatty Acid Metabolism: 4, 0
- Xylan Metabolism: 4, 1
- Riboflavin metabolism: 3, 3
- Nitrogen metabolism: 3, 2
- Arginine and proline metabolism: 3, 5
- Starch metabolism: 3, 2
- Butanoate metabolism: 3, 3
- Central Metabolism: 3, 4
- Citric Acid Cycle: 3, 4
- Mannan Metabolism: 3, 1
- Galactose metabolism: 3, 0
- Glycine, serine, alanine, and threonine metabolism: 3, 2
- Valine, leucine, and isoleucine metabolism: 3, 2
- TCA cycle: 3, 2
- Lipids: 2, 1
- Fatty Acid Degradation: 2, 1
- Propanoate metabolism: 2, 2
- Starch and sucrose metabolism: 2, 3
- Polyprenyl Metabolism: 2, 1
- Energy Metabolism: 2, 0
- Glucan Metabolism: 2, 1
- Methylglyoxal Metabolism: 2, 1
- Nitrite metabolism: 2, 2
- Biomass and maintenance functions: 2, 3
- Gluconeogenesis: 2, 0
- Pentose and glucuronate interconversions: 2, 2
- Glycogen and sucrose metabolism: 2, 1
- Ubiquinone and other terpenoid-quinone biosynthesis: 1, 1
- Aminosugars metabolism: 1, 0
- Nucleotides and nucleic acids: 1, 1
- Nucleotides: 1, 1
- Thiamine metabolism: 1, 1
- Coenzymes and prosthetic groups: 1, 1
- IMP Biosynthesis: 1, 1
- Phenylalanine, tyrosine and tryptophan biosynthesis: 1, 2
- Carbohydrates and related molecules: 1, 1
- Alternate Carbon and Nitrogen source, Amines and Polyamines Metabolism: 1, 1
- Purine metabolism: 1, 1
- Folate biosynthesis: 1, 1
- Fatty acid activation: 1, 1
- Respiratory chain: 1, 2
- Glycine, serine and threonine metabolism: 1, 4
- One carbon pool by folate: 1, 1
- Glyoxylate Metabolism: 1, 1
- Glycogen Metabolism: 1, 1
- Glutathione metabolism: 1, 2
- Tyrosine metabolism: 1, 1
- Laminarine Metabolism: 1, 1
- Fructose and mannose metabolism: 1, 1
- Terpenoid backbone biosynthesis: 1, 1
- Inositol phosphate metabolism: 1, 1
- Nicotinate and nicotinamide metabolism: 1, 1
- Nitrate Reduction Pathway: 1, 0
- Photorespiration/Glyoxylate Degredation: 1, 1
- Vitamin B6 metabolism: 1, 1
- Glyoxylate and dicarboxylate metabolism: 1, 0
- Oxidoreduction of electron transfer metabolites: 1, 0
- Lipopolysaccharide biosynthesis: 1, 1
- Cofactor and Prosthetic Group Metabolism: 1, 6
- Sulfur metabolism: 1, 0

Biomass reaction Biomass reaction: 0.00022315 10-Formyltetrahydrofolate [cytosol] + 0.514035 L-Alanine [cytosol] + 0.00022315 S-Adenosyl-L-methionine [cytosol] + 0.295991 L-Arginine [cytosol] + 0.241217 L-Asparagine [cytosol] + 0.241217 L-Aspartate [cytosol] + 54.1613 ATP [cytosol] + 0.00520851 Calcium [cytosol] + 0.00520851 Chloride [cytosol] + 0.000576388 Coenzyme A [cytosol] + 0.000100067 Co2+ [cytosol] + 0.133598 CTP [cytosol] + 0.000709478 Cu2+ [cytosol] + 0.0916417 L-Cysteine [cytosol] + 0.0261836 DATP [cytosol] + 0.0270352 DCTP [cytosol] + 0.0270352 DGTP [cytosol] + 0.0261836 DTTP [cytosol] + 0.00022315 Flavin adenine dinucleotide oxidized [cytosol] + 0.00671952 Fe2+ [cytosol] + 0.00781326 Fe3+ [cytosol] + 0.263337 L-Glutamine [cytosol] + 0.263337 L-Glutamate [cytosol] + 0.613051 Glycine [cytosol] + 0.215241 GTP [cytosol] + 48.6343 H2O [cytosol] + 0.0948018 L-Histidine [cytosol] + 0.290725 L-Isoleucine [cytosol] + 0.195325 Potassium [cytosol] + 0.0194691 KDO(2)-lipid IV(A) [periplasm] + 0.450835 L-Leucine [cytosol] + 0.343392 L-Lysine [cytosol] + 0.15379 L-Methionine [cytosol] + 0.00868085 Magnesium [cytosol] + 0.00022315 5,10-Methylenetetrahydrofolate [cytosol] + 0.000691466 Mn2+ [cytosol] + 0.000100067 Menaquinol 8 [cytosol] + 0.0139034 Two disacharide linked murein units, pentapeptide crosslinked tetrapeptide (A2pm->D-ala) (middle of chain) [periplasm] + 0.00183223 Nicotinamide adenine dinucleotide [cytosol] + 0.000447301 Nicotinamide adenine dinucleotide phosphate [cytosol] + 0.01788 Phosphatidylethanolamine (dihexadecanoyl, n-C16:0) [cytosol] + 0.045977 Phosphatidylethanolamine (dihexadecanoyl, n-C16:0) [periplasm] + 0.0541905 Phosphatidylethanolamine (dihexadec-9enoyl, n-C16:1) [cytosol] + 0.0210742 Phosphatidylethanolamine (dihexadec-9enoyl, n-C16:1) [periplasm] + 0.18539 L-Phenylalanine [cytosol] + 0.00022315 Protoheme [cytosol] + 0.221204 L-Proline [cytosol] + 0.00022315 Pyridoxal 5'-phosphate [cytosol] + 0.00022315 Riboflavin [cytosol] + 0.215937 L-Serine [cytosol] + 0.00022315 Siroheme [cytosol] + 0.00434092 Sulfate [cytosol] + 0.00022315 5,6,7,8-Tetrahydrofolate [cytosol] + 0.00022315 Thiamine diphosphate [cytosol] + 0.253858 L-Threonine [cytosol] + 0.0568813 L-Tryptophan [cytosol] + 0.137989 L-Tyrosine [cytosol] + 0.144201 UTP [cytosol] + 0.423447 L-Valine [cytosol] + 0.00034123 Zinc [cytosol] => 53.9864 ADP [cytosol] + 53.9864 H+ [cytosol] + 53.982 Phosphate [cytosol] + 0.774424 Diphosphate [cytosol]